One subsystem of AGORA2 Escherichia coli 09BKT078844, a genome-scale metabolic model of Escherichia coli 09BKT078844, version 2.01: 29 reactions and 32 genes.

reaction | equation | compartment | EC | gene rule | PMID
4-amino-4-deoxychorismate synthase | chorismate + L-glutamine → 4-amino-4-deoxychorismate + L-glutamate | cytosol | 2.6.1.85 | 1081887.3.2397_22.peg or 1081887.3.4121_21.peg | -
4-aminobenzoate synthase | 4-amino-4-deoxychorismate → 4-Aminobenzoate + H+ + Pyruvate | cytosol | 4.1.3.38 | 1081887.3.1545.peg | -
dihydropteroate synthase | 2-Amino-4-hydroxy-6-hydroxymethyl-7,8-dihydropteridine + 4-Aminobenzoate → Dihydropteroate + H2O | cytosol | 2.5.1.15 | (BC27_RS06280 or WP_000764731.1) or WP_000445231.1 | -
dihydrofolate synthase | ATP + Dihydropteroate + L-glutamate → ADP + 7,8-Dihydrofolate + H+ + phosphate | cytosol | 6.3.2.12 | 1081887.3.3071_11_19.peg | -
dihydrofolate reductase | 7,8-Dihydrofolate + NADP+ ⇌ Folate + NADPH | cytosol | 1.5.1.3 | BC27_RS14520 or (BC27_RS23925 or WP_000624372.1) | -
Dihydrofolate Reductase | 7,8-Dihydrofolate + H+ + NADPH ⇌ NADP+ + 5,6,7,8-Tetrahydrofolate | cytosol | 1.5.1.3 | 1081887.3.210_12.peg | -
5-Formyltetrahydrofolate:L-glutamate N-formiminotransferase | 5-formyltetrahydrofolate(2-) + L-glutamate ⇌ H+ + N-Formyl-L-glutamate + 5,6,7,8-Tetrahydrofolate | cytosol | - | BC27_RS05810 or WP_000004459.1 | -
TetrahydrofolateL-glutamate gamma-ligase (ADP-forming) | ATP + L-glutamate + 5,6,7,8-Tetrahydrofolate → ADP + H+ + phosphate + Tetrahydrofolyl-[Glu](2) | cytosol | 6.3.2.17 | 1081887.3.3071_11_19.peg | -
Glutamate formiminotransferase (EC 2.1.2.5) @ Glutamate formyltransferase | 5-Formiminotetrahydrofolate + L-glutamate ⇌ N-Formimidoyl-L-glutamate + H+ + 5,6,7,8-Tetrahydrofolate | cytosol | 2.1.2.5 | BC27_RS05810 or WP_000004459.1 | -
Glycine Cleavage System | Glycine + NAD+ + 5,6,7,8-Tetrahydrofolate → CO2 + 5,10-Methylenetetrahydrofolate + NADH + Ammonium | cytosol | 2.1.2.10 | WP_001028610.1 or BC27_RS09525 | -
methylenetetrahydrofolate reductase NADPH2 | 5-Methyltetrahydrofolate + NADP+ ⇌ 2 H+ + 5,10-Methylenetetrahydrofolate + NADPH | cytosol | 1.5.1.20 | WP_001008791.1 or BC27_RS02310 | -
Methylenetetrahydrofolate Dehydrogenase (NADP) | 5,10-Methylenetetrahydrofolate + NADP+ ⇌ 5,10-Methenyltetrahydrofolate + NADPH | cytosol | 1.5.1.5 | BC27_RS21335 and BC27_RS21335 | -
aminomethyltransferase | 5-formyltetrahydrofolate(2-) + H+ ⇌ H2O + 5,10-Methenyltetrahydrofolate | cytosol | - | BC27_RS09525 or WP_001028610.1 | -
Methenyltetrahydrofolate Cyclohydrolase | H2O + 5,10-Methenyltetrahydrofolate ⇌ 10-Formyltetrahydrofolate + H+ | cytosol | 3.5.4.9 | BC27_RS21335 and BC27_RS21335 | -
Folylpolyglutamate Synthetase (10Fthf) | 10-Formyltetrahydrofolate + ATP + 4 L-glutamate → 10-formyltetrahydrofolate-[Glu](5) + ADP + 3 H2O + H+ + phosphate | cytosol | 6.3.2.17 | BC27_RS10380 and BC27_RS10380 | -
formyltetrahydrofolate deformylase | 10-Formyltetrahydrofolate + H2O → Formate + H+ + 5,6,7,8-Tetrahydrofolate | cytosol | 3.5.1.10 | WP_000555853.1 or BC27_RS16555 | -
rxn03005 | N2-Formyl-N1-(5-phospho-D-ribosyl)glycinamide + 2 H+ + 5,6,7,8-Tetrahydrofolate ⇌ N1-(5-Phospho-D-ribosyl)glycinamide + H2O + 5,10-Methenyltetrahydrofolate | cytosol | - | BC27_RS09525 or WP_001028610.1 | -
dihydropteroate synthase | 2-Amino-4-hydroxy-6-hydroxymethyl-7,8-dihydropteridine diphosphate + 4-Aminobenzoate → Dihydropteroate + Diphosphate | cytosol | 2.5.1.15 | 1081887.3.3961.peg | -
alkaline phosphatase (Dihydroneopterin) | 7,8-dihydroneopterin 3-triphosphate(4-) + 3 H2O → Dihydroneopterin + 2 H+ + 3 phosphate | cytosol | 3.1.3.1 | WP_001301493.1 or BC27_RS22105 | -
dihydroneopterin aldolase | Dihydroneopterin → 2-Amino-4-hydroxy-6-hydroxymethyl-7,8-dihydropteridine + glycolaldehyde | cytosol | 4.1.2.25 | 1081887.3.3839_7.peg | -
2-amino-4-hydroxy-6-hydroxymethyldihydropteridine diphosphokinase | 2-Amino-4-hydroxy-6-hydroxymethyl-7,8-dihydropteridine + ATP → 2-Amino-4-hydroxy-6-hydroxymethyl-7,8-dihydropteridine diphosphate + AMP + H+ | cytosol | 2.7.6.3 | 1081887.3.307.peg | -
Meso-diaminopimelate D-dehydrogenase | meso-2,6-Diaminoheptanedioate + H2O + NADP+ ⇌ H+ + L-2-Amino-6-oxopimelate + NADPH + Ammonium | cytosol | 1.4.1.16 | 1081887.3.3585.peg | -
Dihydroneopterin triphosphate pyrophosphatase | 7,8-dihydroneopterin 3-triphosphate(4-) + H2O → Dihydroneopterin monophosphate + H+ + Diphosphate | cytosol | 3.6.1.- | - | -
Dihydroneopterin monophosphate dephosphorylase | Dihydroneopterin monophosphate + H2O → Dihydroneopterin + phosphate | cytosol | 3.6.1.- | - | -
5-Formethyltetrahydrofolate Cyclo-Ligase | 5-formyltetrahydrofolate(2-) + ATP → ADP + 5,10-Methenyltetrahydrofolate + phosphate | cytosol | 6.3.3.2 | WP_000192748.1 or BC27_RS07340 | -
GTP 7, 8-8, 9-Dihydrolase | GTP + H2O → Formamidopyrimidine nucleoside triphosphate | cytosol | 3.5.4.16 | BC27_RS11140 or (WP_001065705.1 or BC27_RS03650) | -
Formamidopyrimidine Nucleoside Triphosphate 7, 8-8, 9-Dihydrolase | Formamidopyrimidine nucleoside triphosphate + H2O → 2,5-Diaminopyrimidine nucleoside triphosphate + Formate + H+ | cytosol | 3.5.4.16 | BC27_RS11140 or (WP_001065705.1 or BC27_RS03650) | -
GTP 7, 8-8, 9-Dihydrolase | 2,5-Diaminopyrimidine nucleoside triphosphate → 2,5-Diamino-6-(5-triphosphoryl-3,4-trihydroxy-2-oxopentyl)- amino-4-oxopyrimidine | cytosol | 3.5.4.16 | BC27_RS11140 or (BC27_RS03650 or WP_001065705.1) | -
2-Amino-4-Hydroxy-6- (Erythro-1, 2, 3-Trihydroxypropyl) Dihydropteridine Triphosphate 7, 8-8, 9-Dihydrolase | 7,8-dihydroneopterin 3-triphosphate(4-) + H2O → 2,5-Diamino-6-(5-triphosphoryl-3,4-trihydroxy-2-oxopentyl)- amino-4-oxopyrimidine | cytosol | 3.5.4.16 | BC27_RS11140 or (WP_001065705.1 or BC27_RS03650) | -

Genes: BC27_RS05810, WP_000004459.1, 1081887.3.1545.peg, 1081887.3.2397_22.peg, 1081887.3.4121_21.peg, WP_001301493.1, BC27_RS22105, 1081887.3.3585.peg, BC27_RS14520, BC27_RS23925, WP_000624372.1, 1081887.3.210_12.peg, 1081887.3.3071_11_19.peg, 1081887.3.3839_7.peg, BC27_RS06280, WP_000764731.1, WP_000445231.1, 1081887.3.3961.peg, BC27_RS09525, WP_001028610.1, BC27_RS10380, WP_000192748.1, BC27_RS07340, WP_000555853.1, BC27_RS16555, 1081887.3.307.peg, WP_001008791.1, BC27_RS02310, BC27_RS21335, BC27_RS11140, WP_001065705.1, BC27_RS03650

Subsystem: Folate metabolism